A KEGG organism pathway
Organism: Photorhabdus laumondii subsp. laumondii DSPV002N (Prokaryotes > Bacteria > Enterobacteria > Photorhabdus)
The steps and any description are KEGG's general ones. This genome's genes are matched to them by orthology.
Only part of this genome's gene assignments is listed here.

## Reaction sequence 1
Step 1: Phosphoenolpyruvate + CO2 => Oxaloacetate. Orthophosphate + Oxaloacetate <=> H2O + Phosphoenolpyruvate + CO2 (R00345, EC 4.1.1.31). Catalysed by phosphoenolpyruvate carboxylase: A4R40_23625.
Step 2: Oxaloacetate => (S)-Malate. (S)-Malate + NAD+ <=> Oxaloacetate + NADH + H+ (R00342, EC 1.1.1.37). Catalysed by malate dehydrogenase: A4R40_22520.

## Reaction sequence 2 (genes listed for only part of it)
Step 1: CO2 + D-Ribulose 1,5-bisphosphate => 3-Phospho-D-glycerate. Reaction R00024.
Step 2: 3-Phospho-D-glycerate => 3-Phospho-D-glyceroyl phosphate. ATP + 3-Phospho-D-glycerate <=> ADP + 3-Phospho-D-glyceroyl phosphate (R01512, EC 2.7.2.3). Catalysed by phosphoglycerate kinase: A4R40_04775.
Step 3: 3-Phospho-D-glyceroyl phosphate => D-Glyceraldehyde 3-phosphate. D-Glyceraldehyde 3-phosphate + Orthophosphate + NAD+ <=> 3-Phospho-D-glyceroyl phosphate + NADH + H+ (R01061, EC 1.2.1.12). Catalysed by glyceraldehyde 3-phosphate dehydrogenase (phosphorylating): A4R40_12715.
Step 4: D-Glyceraldehyde 3-phosphate <=> Glycerone phosphate (R01015, EC 5.3.1.1). Catalysed by triosephosphate isomerase (TIM): A4R40_23750.
Step 5: D-Glyceraldehyde 3-phosphate + Glycerone phosphate => D-Fructose 1,6-bisphosphate. D-Fructose 1,6-bisphosphate <=> Glycerone phosphate + D-Glyceraldehyde 3-phosphate (R01068, EC 4.1.2.13). Catalysed by fructose-bisphosphate aldolase, class II: A4R40_04780; fructose-bisphosphate aldolase, class I: A4R40_13865.
Step 6: D-Fructose 1,6-bisphosphate => D-Fructose 6-phosphate. D-Fructose 1,6-bisphosphate + H2O <=> D-Fructose 6-phosphate + Orthophosphate (R00762, EC 3.1.3.11). Catalysed by fructose-1,6-bisphosphatase I: A4R40_22535.
Step 7: D-Fructose 6-phosphate + D-Glyceraldehyde 3-phosphate <=> D-Erythrose 4-phosphate + D-Xylulose 5-phosphate (R01067, EC 2.2.1.1). Catalysed by transketolase: A4R40_04730.
Step 8: D-Erythrose 4-phosphate + Glycerone phosphate => Sedoheptulose 1,7-bisphosphate. Sedoheptulose 1,7-bisphosphate <=> Glycerone phosphate + D-Erythrose 4-phosphate (R01829, EC 4.1.2.13). Catalysed by fructose-bisphosphate aldolase, class II: A4R40_04780; fructose-bisphosphate aldolase, class I: A4R40_13865.
Step 9: From the product of step 7: D-Erythrose 4-phosphate + D-Fructose 6-phosphate => Sedoheptulose 7-phosphate + D-Glyceraldehyde 3-phosphate. Sedoheptulose 7-phosphate + D-Glyceraldehyde 3-phosphate <=> D-Erythrose 4-phosphate + D-Fructose 6-phosphate (R08575, EC 2.2.1.2). Catalysed by transaldolase: A4R40_02815.
Step 10: From the product of step 8: Sedoheptulose 1,7-bisphosphate => Sedoheptulose 7-phosphate. Reaction R01845.
Step 11: Sedoheptulose 7-phosphate + D-Glyceraldehyde 3-phosphate <=> D-Ribose 5-phosphate + D-Xylulose 5-phosphate (R01641, EC 2.2.1.1). Catalysed by transketolase: A4R40_04730.
Step 12: D-Ribose 5-phosphate <=> D-Ribulose 5-phosphate (R01056, EC 5.3.1.6). Catalysed by ribose 5-phosphate isomerase A: A4R40_17930.
Step 13: From the product of step 11: D-Xylulose 5-phosphate => D-Ribulose 5-phosphate. D-Ribulose 5-phosphate <=> D-Xylulose 5-phosphate (R01529, EC 5.1.3.1). Catalysed by ribulose-phosphate 3-epimerase: A4R40_00425.
Step 14: D-Ribulose 5-phosphate => D-Ribulose 1,5-bisphosphate. ATP + D-Ribulose 5-phosphate <=> ADP + D-Ribulose 1,5-bisphosphate (R01523, EC 2.7.1.19). Catalysed by phosphoribulokinase: A4R40_01940.

## Further reactions
Oxaloacetate => Phosphoenolpyruvate. ATP + Oxaloacetate <=> ADP + Phosphoenolpyruvate + CO2 (R00341, EC 4.1.1.49). Catalysed by phosphoenolpyruvate carboxykinase (ATP): A4R40_00495.
(S)-Malate <=> Pyruvate + CO2. (S)-Malate + NADP+ <=> Pyruvate + CO2 + NADPH + H+ (R00216, EC 1.1.1.40). Catalysed by malate dehydrogenase (oxaloacetate-decarboxylating)(NADP+): A4R40_13540.

Name of this pathway: Carbon fixation in photosynthetic organisms - Photorhabdus laumondii subsp. laumondii DSPV002N
KEGG pathway plum00710
Class: Metabolism > Energy metabolism

## Modules complete in this genome
CAM (Crassulacean acid metabolism), dark (M00168)
